One subsystem of Generic genome-scale metabolic model of Homo sapiens (QuantitativeBiology/ai-hackathon-humangem), a genome-scale metabolic model of Homo sapiens: 76 reactions and 63 genes.

1. 2-Deoxyguanosine 5-Triphosphate Pyrophosphohydrolase, EC 3.6.1.9
   dGTP + H2O => dGMP + H+ + PPi  (extracellular)
   Genes: ITPA
   Evidence: PMID 15652174, 16752921, 17095758
   Rhea 28365, 28362; KEGG R01855; MetaNetX MNXR145803

2. DTTP Nucleotidohydrolase, EC 3.6.1.39
   dTTP + H2O <=> dTDP + H+ + Pi  (extracellular)
   Genes: ENTPD1 or ENTPD3 or ENTPD8
   Evidence: PMID 1320895, 6097526, 6297538
   Rhea 19016, 19013; KEGG R02095; MetaNetX MNXR102048

3. DTDP Diphosphohydrolase, EC 3.6.1.5
   dTDP + H2O <=> dTMP + H+ + Pi  (extracellular)
   Genes: ENTPD1 or ENTPD3 or ENTPD8
   Evidence: PMID 15652174, 16752921, 17095758
   Rhea 64963, 64960; KEGG R02092; MetaNetX MNXR97807

4. (R)-3-Amino-2-methylpropanoate:pyruvate aminotransferase, EC 2.6.1.40
   2-methyl-3-oxopropanoate + alanine <=> D-3-amino-isobutanoate + pyruvate  (mitochondria)
   Genes: AGXT2
   Evidence: PMID 5773299
   Rhea 18393; KEGG R02050; MetaNetX MNXR107287

5. NADPH:oxidized-thioredoxin oxidoreductase, EC 1.8.1.9
   H+ + NADPH + oxidized thioredoxin => NADP+ + thioredoxin  (cytosol)
   Genes: TXNRD3 or TXNRD1
   Evidence: PMID 10462449, 11060283, 15110392
   Rhea 20345; KEGG R02016

6. ATP:UMP phosphotransferase, EC 2.7.4.14, 2.7.4.4
   ADP + UDP <=> ATP + UMP  (cytosol)
   Genes: CMPK1
   Evidence: PMID 10462544, 11912132, 132087, 7581800, 8867780
   Rhea 24403, 24400; KEGG R00158; MetaNetX MNXR188974

7. uridine 5'-monophosphate phosphohydrolase, EC 3.1.3.5
   H2O + UMP => Pi + uridine  (cytosol)
   Genes: NT5C2 or NT5C1A or NT5C3A or NT5C or NT5E or NT5C3B or NT5C1B or NT5M
   Rhea 29360, 29359; KEGG R00963; MetaNetX MNXR188529

8. uridine/cytidine kinase (ITP), EC 2.7.1.48
   ITP + uridine => H+ + IDP + UMP  (cytosol)
   Genes: UCK1 or UCK2
   MetaNetX MNXR189906

9. uridine:phosphate alpha-D-ribosyltransferase, EC 2.4.2.3
   Pi + uridine <=> ribose-1-phosphate + uracil  (cytosol)
   Genes: UPP2 or UPP1
   Evidence: PMID 8339277
   Rhea 24388; KEGG R01876; MetaNetX MNXR197316

10. UMP:diphosphate phospho-alpha-D-ribosyltransferase, EC 2.4.2.9
   PRPP + uracil => PPi + UMP  (cytosol)
   Genes: UPRT
   Rhea 13017; KEGG R00966; MetaNetX MNXR198519

11. 5,6-Dihydrouracil:NADP+ oxidoreductase, EC 1.3.1.2
   5,6-Dihydrouracil + NADP+ <=> H+ + NADPH + uracil  (cytosol)
   Genes: DPYD
   Evidence: PMID 15450176, 8429016
   Rhea 18096, 18093; KEGG R00978; MetaNetX MNXR198955

12. uracil hydro-lyase (adding D-ribose 5-phosphate, EC 4.2.1.70
   H2O + pseudouridine-5-phosphate <=> ribose-5-phosphate + uracil  (cytosol)
   Genes: RPUSD4
   Rhea 18337; KEGG R01055; MetaNetX MNXR198505

13. ATP:uridine 5'-phosphotransferase, EC 2.7.1.48
   ATP + uridine => ADP + H+ + UMP  (cytosol)
   Genes: UCK1 or UCK2 or UCKL1
   Evidence: PMID 11306702, 9923963
   Rhea 16826, 16825; KEGG R00964; MetaNetX MNXR188986

14. uridine/cytidine kinase (dUTP), EC 2.7.1.48
   dUTP + uridine => dUDP + H+ + UMP  (cytosol)
   Genes: UCK1 or UCK2 or UCKL1
   Evidence: PMID 11306702, 11494055, 64250, 9923963
   MetaNetX MNXR190954

15. ATP:dUDP phosphotransferase, EC 2.7.4.6
   ADP + dUTP <=> ATP + dUDP  (cytosol)
   Genes: NME3 or NME4 or NME7 or NME6 or NME1 or NME2
   Evidence: PMID 132087
   Rhea 28585, 28582; KEGG R02331; MetaNetX MNXR101938

16. ATP:CDP phosphotransferase, EC 2.7.4.6
   ADP + CTP <=> ATP + CDP  (mitochondria)
   Genes: NME3 or NME4 or NME6 or NME1 or NME2
   Evidence: PMID 132087
   Rhea 25240, 25237; KEGG R00570; MetaNetX MNXR188503

17. HCO3-:L-glutamine amido-ligase (ADP-forming, carbamate-phosphorylating), EC 6.3.5.5
   2 ATP + glutamine + H2O + HCO3- => 2 ADP + carbamoyl-phosphate + glutamate + 2 H+ + Pi  (cytosol)
   Genes: CAD
   Evidence: PMID 2472341, 29209, 8089153
   Rhea 18633; KEGG R00575; MetaNetX MNXR96485

18. carbamoyl-phosphate:L-aspartate carbamoyltransferase, EC 2.1.3.2
   H+ + N-carbamoyl-L-aspartate + Pi <=> aspartate + carbamoyl-phosphate  (cytosol)
   Genes: CAD
   Evidence: PMID 13319326, 29209
   Rhea 20013; KEGG R01397; MetaNetX MNXR192558

19. UDP phosphohydrolase, EC 3.6.1.5, 3.6.1.6
   H2O + UDP => H+ + Pi + UMP  (endoplasmic reticulum)
   Genes: ENTPD2 or ENTPD1 or ENTPD3 or CANT1 or ENTPD5 or ENTPD8 or ENTPD4 or ENTPD6
   Evidence: PMID 10858452
   Rhea 64877, 64876; KEGG R00155; MetaNetX MNXR188497

20. UDP phosphohydrolase, EC 3.6.1.5, 3.6.1.6
   H2O + UDP => H+ + Pi + UMP  (extracellular)
   Genes: ENTPD2 or ENTPD1 or ENTPD3 or CANT1 or ENTPD5 or ENTPD8 or ENTPD4 or ENTPD6
   Evidence: PMID 10858452
   Rhea 64877, 64876; KEGG R00155; MetaNetX MNXR188497

21. UDP-glucose glucophosphohydrolase, EC 3.6.1.8, 3.6.1.9, 3.6.1.45
   H2O + UDP-glucose => glucose-1-phosphate + 2 H+ + UMP  (cytosol)
   Genes: NUDT14 or ENPP1
   Evidence: PMID 11579996, 11946484, 12429023, 12846830, 1315502, 2822037, 2848456, 3001038, 4403504, 7532398, 7860751, 8001561
   KEGG R00287; MetaNetX MNXR152256

22. cytidine-5'-monophosphate phosphohydrolase, EC 3.1.3.5
   CMP + H2O => cytidine + Pi  (cytosol)
   Genes: ACP3 or NT5C2 or NT5C1A or NT5C3A or NT5E or NT5C3B or NT5C1B
   Evidence: PMID 7479738
   Rhea 29368, 29367; KEGG R00511; MetaNetX MNXR188531

23. GTP:cytidine 5'-phosphotransferase, EC 2.7.1.-
   cytidine + GTP => CMP + GDP + H+  (cytosol)
   Rhea 28163, 28162; KEGG R00517; MetaNetX MNXR190862

24. Cytidine aminohydrolase, EC 3.5.4.5
   cytidine + H2O => NH3 + uridine  (cytosol)
   Genes: AICDA or CDA or APOBEC4
   Evidence: PMID 17066440, 17560270, 17640070, 17672864, 18306229
   Rhea 16069; KEGG R01878; MetaNetX MNXR190856

25. uridine/cytidine kinase (cytidine), EC 2.7.1.48
   cytidine + dUTP => CMP + dUDP + H+  (cytosol)
   Genes: UCK2 or UCKL1
   Evidence: PMID 11306702, 9923963
   MetaNetX MNXR190952

26. cytidine-5'-monophosphate phosphohydrolase, EC 3.1.3.5
   CMP + H2O => cytidine + Pi  (extracellular)
   Genes: ACP3 or NT5C2 or NT5C1A or NT5C3A or NT5E or NT5C3B or RBAK or NT5C1B
   Evidence: PMID 7479738
   Rhea 29368, 29367; KEGG R00511; MetaNetX MNXR188531

27. CTP phosphohydrolase, EC 3.6.1.5
   CTP + H2O => CDP + H+ + Pi  (extracellular)
   Genes: ENTPD1 or ENTPD3 or ENTPD8
   Evidence: PMID 15652174, 16752921, 17095758
   Rhea 29388, 29387; KEGG R00569; MetaNetX MNXR188539

28. CDP phosphohydrolase, EC 3.6.1.5
   CDP + H2O => CMP + H+ + Pi  (extracellular)
   Genes: ENTPD1 or ENTPD3 or ENTPD8
   Evidence: PMID 15652174, 16752921, 17095758
   Rhea 64881, 64880; KEGG R00514; MetaNetX MNXR190800

29. UTP:pyruvate 2-O-phosphotransferase, EC 2.7.1.40
   H+ + PEP + UDP => pyruvate + UTP  (cytosol)
   Genes: PKM or PKLR
   Evidence: PMID 1009117, 7154942
   Rhea 56950, 56948; KEGG R00659; MetaNetX MNXR188728

30. pyruvate kinase (dTDP), EC 2.7.1.40
   dTDP + H+ + PEP <=> dTTP + pyruvate  (cytosol)
   Genes: PKM or PKLR
   Evidence: PMID 8967971, 10585400
   MetaNetX MNXR162425

31. ATP:dTDP phosphotransferase, EC 2.7.4.6
   ADP + dTTP <=> ATP + dTDP  (cytosol)
   Genes: NME3 or NME4 or NME7 or NME6 or NME1 or NME2
   Evidence: PMID 132087
   Rhea 27685, 27682; KEGG R02093; MetaNetX MNXR101937

32. ATP:dTMP phosphotransferase, EC 2.7.4.12, 2.7.4.9
   ADP + dTDP <=> ATP + dTMP  (cytosol)
   Genes: DTYMK
   Evidence: PMID 8845311
   Rhea 13520, 13517; KEGG R02094; MetaNetX MNXR97804

33. thymidylate 5'-phosphohydrolase, EC 3.1.3.5, 3.1.3.35
   dTMP + H2O => Pi + thymidine  (cytosol)
   Genes: ACP3 or NT5C2 or NT5C1A or NT5C3A or NT5C or NT5E or NT5C3B or RBAK or NT5C1B or NT5M
   Evidence: PMID 14235544, 15262124, 15990964
   Rhea 11081, 11080; KEGG R01569; MetaNetX MNXR102035

34. thymidine:phosphate deoxy-alpha-D-ribosyltransferase, EC 2.4.2.1, 2.4.2.4
   2-deoxy-D-ribose-1-phosphate + thymine <=> Pi + thymidine  (cytosol)
   Genes: TYMP
   Evidence: PMID 15262124, 15990964
   Rhea 16040, 16037; KEGG R01570; MetaNetX MNXR197782

35. nucleoside-diphosphate kinase (dADP), EC 2.7.4.6
   dADP + dTTP <=> dATP + dTDP  (cytosol)
   Genes: NME3 or NME4 or NME7 or NME6 or NME1 or NME2
   Evidence: PMID 3026468
   MetaNetX MNXR103447

36. ATP:UDP phosphotransferase, EC 2.7.4.6
   ADP + UTP <=> ATP + UDP  (cytosol)
   Genes: NME3 or NME4 or NME6 or NME1 or NME2
   Evidence: PMID 132087
   Rhea 25101, 25098; KEGG R00156; MetaNetX MNXR188501

37. UTP:ammonia ligase (ADP-forming), EC 6.3.4.2
   ATP + NH3 + UTP => ADP + CTP + H+ + Pi  (cytosol)
   Genes: CTPS2 or CTPS1
   Evidence: PMID 10064135, 7695960, 8365402, 932036
   Rhea 16597; KEGG R00571; MetaNetX MNXR190281

38. ATP:CDP phosphotransferase, EC 2.7.4.6
   ADP + CTP <=> ATP + CDP  (cytosol)
   Genes: NME3 or NME4 or NME6 or NME1 or NME2
   Evidence: PMID 132087
   Rhea 25240, 25237; KEGG R00570; MetaNetX MNXR188503

39. UTP:L-glutamine amido-ligase (ADP-forming), EC 6.3.4.2
   ATP + glutamine + H2O + UTP => ADP + CTP + glutamate + 2 H+ + Pi  (cytosol)
   Genes: CTPS2 or CTPS1
   Evidence: PMID 16820675, 932036
   Rhea 26426; KEGG R00573; MetaNetX MNXR190850

40. uridine triphosphate pyrophosphohydrolase, EC 3.6.1.9
   H2O + UTP => H+ + PPi + UMP  (extracellular)
   Evidence: PMID 15652174, 16752921, 17095758
   Rhea 29396, 29395; KEGG R00662; MetaNetX MNXR188547

41. 5,6-Dihydrouracil amidohydrolase, EC 3.5.2.2
   5,6-Dihydrouracil + H2O => 3-ureidopropionate + H+  (cytosol)
   Genes: DPYS
   Evidence: PMID 2827580
   Rhea 16121; KEGG R02269; MetaNetX MNXR97432

42. 5,6-dihydrothymine:NAD+ oxidoreductase, EC 1.3.1.2
   H+ + NADH + thymine => dihydrothymine + NAD+  (cytosol)
   Genes: DPYD
   Evidence: PMID 1260500, 8615641
   Rhea 28791; KEGG R01414; MetaNetX MNXR195608

43. (R)-5,6-dihydrothymine amidohydrolase, EC 3.5.2.2
   dihydrothymine + H2O => 3-ureidoisobutyrate + H+  (cytosol)
   Genes: DPYS
   Evidence: PMID 17065093
   KEGG R03055; MetaNetX MNXR198934

44. (R)-3-ureidoisobutyrate amidohydrolase, EC 3.5.1.6
   3-ureidoisobutyrate + H+ + H2O => CO2 + D-3-amino-isobutanoate + NH3  (cytosol)
   Genes: UPB1
   Evidence: PMID 10542323, 3678231, 11508704, 5773299
   KEGG R04666; MetaNetX MNXR109033

45. 5,6-dihydrothymine:NAD+ oxidoreductase, EC 1.3.1.2
   H+ + NADH + thymine => dihydrothymine + NAD+  (mitochondria)
   Genes: DPYD
   Evidence: PMID 1260500, 8615641
   Rhea 28791; KEGG R01414; MetaNetX MNXR195608

46. 5,6-Dihydrothymine:NADP+ oxidoreductase, EC 1.3.1.2
   H+ + NADPH + thymine => dihydrothymine + NADP+  (cytosol)
   Genes: DPYD
   Evidence: PMID 15450176
   Rhea 58284; KEGG R01415; MetaNetX MNXR198958

47. (S)-dihydroorotate:NAD+ oxidoreductase, EC 1.3.5.2, 1.3.1.14
   (S)-dihydroorotate + FMN <=> orotate + FMNH2  (cytosol)
   Genes: DHODH
   Evidence: PMID 184741, 199900, 216313, 2540819, 3733756, 6186531, 7196415, 8925840, 9179295
   Rhea 13513; KEGG R01869; MetaNetX MNXR97423, MNXR97424

48. Orotidine-5'-phosphate:diphosphate phospho-alpha-D-ribosyl-transferase, EC 2.4.2.10
   orotate + PRPP => orotidine-5-phosphate + PPi  (cytosol)
   Genes: UMPS
   Evidence: PMID 6338005
   Rhea 10380; KEGG R01870; MetaNetX MNXR188600

49. orotidine-5'-phosphate carboxy-lyase (UMP-forming), EC 4.1.1.23
   H+ + orotidine-5-phosphate => CO2 + UMP  (cytosol)
   Genes: UMPS
   Evidence: PMID 856170, 8631878, 9042911
   Rhea 11596; KEGG R00965; MetaNetX MNXR188594

50. (S)-dihydroorotate amidohydrolase, EC 3.5.2.3
   (S)-dihydroorotate + H2O <=> H+ + N-carbamoyl-L-aspartate  (cytosol)
   Genes: CAD
   Evidence: PMID 2903106, 4831620
   Rhea 24299, 24296; KEGG R01993; MetaNetX MNXR97428

51. ATP:dCDP phosphotransferase, EC 2.7.4.6
   ADP + dCTP <=> ATP + dCDP  (cytosol)
   Genes: NME3 or NME4 or NME7 or NME6 or NME1 or NME2
   Evidence: PMID 11768308, 2546816, 2832402
   Rhea 27681, 27678; KEGG R02326; MetaNetX MNXR101939

52. ATP:dCMP phosphotransferase, EC 2.7.4.14
   ADP + dCDP <=> ATP + dCMP  (cytosol)
   Genes: CMPK1
   Evidence: PMID 10462544, 11912132
   Rhea 25097, 25094; KEGG R01665; MetaNetX MNXR97053

53. 2'-deoxycytidine 5'-monophosphate phosphohydrolase, EC 3.1.3.5
   dCMP + H2O => deoxycytidine + Pi  (cytosol)
   Genes: ACP3 or NT5C2 or NT5C1A or NT5C3A or NT5C or NT5E or NT5C3B or RBAK or NT5C1B
   Evidence: PMID 11690631, 17405878, 6284244, 7999131
   Rhea 29363; KEGG R01664; MetaNetX MNXR102033

54. ATP:deoxycitidine 5'-phosphotransferase, EC 2.7.1.74
   ATP + deoxycytidine => ADP + dCMP + H+  (cytosol)
   Genes: DCK
   Evidence: PMID 12036920, 1657002, 213049, 8399394, 9342341, 9593124
   Rhea 46040; KEGG R01666; MetaNetX MNXR95433

55. deoxycytidine aminohydrolase, EC 3.5.4.5
   deoxycytidine + H2O => deoxyuridine + NH3  (cytosol)
   Genes: AICDA or CDA
   Rhea 13433; KEGG R02485; MetaNetX MNXR97207

56. thymidine kinase (deoxyuridine), EC 2.7.1.21
   deoxyuridine + dGTP => dGDP + dUMP + H+  (cytosol)
   Evidence: PMID 11812127
   MetaNetX MNXR103518

57. 2'-deoxyuridine 5'-monophosphate phosphohydrolase, EC 3.1.3.-
   dUMP + H2O => deoxyuridine + Pi  (cytosol)
   Genes: NT5C or NT5M
   Rhea 29355; KEGG R02102; MetaNetX MNXR102028

58. 5,10-Methylenetetrahydrofolate:dUMP C-methyltransferase, EC 2.1.1.45
   5,10-methylene-THF + dUMP => dihydrofolate + dTMP  (cytosol)
   Genes: TYMS
   Evidence: PMID 15375535, 15992031, 34155, 3567221, 8621617
   Rhea 12107, 12104; KEGG R02101; MetaNetX MNXR188916

59. dCTP aminohydrolase, EC 3.5.4.13
   dCTP + H2O => dUTP + NH3  (cytosol)
   Rhea 22680; KEGG R02325; MetaNetX MNXR155694

60. DUTP Diphosphatase
   dUTP + H2O => dUMP + H+ + PPi  (cytosol)
   Rhea 10249, 10248; KEGG R02100; MetaNetX MNXR97822

61. ATP:dUDP phosphotransferase, EC 2.7.4.6
   ATP + dUDP => ADP + dUTP  (mitochondria)
   Genes: NME3 or NME4 or NME7 or NME6 or NME1 or NME2
   Evidence: PMID 132087
   Rhea 28583, 28582; KEGG R02331; MetaNetX MNXR101938

62. dUTP nucleotidohydrolase, EC 3.6.1.23, 3.6.1.9
   dUTP + H2O => dUMP + H+ + PPi  (mitochondria)
   Genes: DUT
   Evidence: PMID 8631816
   Rhea 10249, 10248; KEGG R02100; MetaNetX MNXR97822

63. 2'-deoxyuridine 5'-triphosphate:oxydized-thioredoxin 2'-oxidoreductase, EC 1.17.4.1
   dUTP + H2O + oxidized thioredoxin <=> thioredoxin + UTP  (mitochondria)
   Genes: (RRM2B and TXN2 and RRM1 and RRM2) or (RRM2B and TXN and RRM1 and RRM2)
   Evidence: PMID 6997299, 8483833
   KEGG R02023

64. 2'-deoxyadenosine 5'-diphosphate:oxidized-thioredoxin 2'-oxidoreductase, EC 1.17.4.1
   dADP + H2O + mitooxidized thioredoxin => ADP + mitothioredoxin  (mitochondria)
   Genes: (RRM2B and TXN2 and RRM1 and RRM2) or (RRM2B and TXN and RRM1 and RRM2)
   Evidence: PMID 5553404, 5671058
   Rhea 28034; KEGG R02017

65. NADPH:oxidized-thioredoxin oxidoreductase, EC 1.8.1.9
   H+ + mitooxidized thioredoxin + NADPH => mitothioredoxin + NADP+  (mitochondria)
   Genes: TXNRD2 or TXNRD3 or TXNRD1
   Evidence: PMID 5553404, 5671058
   Rhea 20345; KEGG R02016

66. nucleoside-diphosphate kinase (dADP), EC 2.7.4.6
   dADP + dTTP <=> dATP + dTDP  (mitochondria)
   Genes: NME3 or NME4 or NME7 or NME6 or NME1 or NME2
   Evidence: PMID 3026468
   MetaNetX MNXR103447

67. deoxythymidylate kinase (dADP), EC 2.7.4.9
   dADP + dTDP <=> dATP + dTMP  (mitochondria)
   Genes: DTYMK
   Evidence: PMID 8024690
   Rhea 82683; MetaNetX MNXR103446

68. thymidylate 5'-phosphohydrolase, EC 3.1.3.5, 3.1.3.35
   dTMP + H2O => Pi + thymidine  (mitochondria)
   Genes: ACP3 or NT5C3A or NT5C or NT5E or NT5C1B or NT5M
   Evidence: PMID 14235544, 15262124, 15990964
   Rhea 11081, 11080; KEGG R01569; MetaNetX MNXR102035

69. DTMP Kinase in Mitochondria, EC 2.7.4.9
   ATP + dTMP => ADP + dTDP  (mitochondria)
   Genes: DTYMK
   Evidence: PMID 17403938
   Rhea 13518, 13517; KEGG R02094; MetaNetX MNXR97804

70. nucleoside-diphosphate kinase (dADP), EC 2.7.4.6
   dADP + dTTP <=> dATP + dTDP  (nucleus)
   Genes: NME3 or NME4 or NME7 or NME6 or NME1 or NME2
   Evidence: PMID 3026468
   MetaNetX MNXR103447

71. deoxythymidylate kinase (dADP), EC 2.7.4.9
   dADP + dTDP <=> dATP + dTMP  (nucleus)
   Genes: DTYMK
   Evidence: PMID 8024690
   Rhea 82683; MetaNetX MNXR103446

72. 2'-deoxyuridine 5'-triphosphate:oxydized-thioredoxin 2'-oxidoreductase, EC 1.17.4.1
   thioredoxin + UTP => dUTP + H2O + oxidized thioredoxin  (nucleus)
   Genes: (RRM2B and TXN2 and RRM1 and RRM2) or (RRM2B and TXN and RRM1 and RRM2)
   Evidence: PMID 6997299, 8483833
   KEGG R02023

73. thymidine kinase (deoxyuridine), EC 2.7.1.21
   deoxyuridine + dGTP => dGDP + dUMP + H+  (mitochondria)
   Genes: TK2
   Evidence: PMID 11812127
   MetaNetX MNXR103518

74. 2'-deoxyguanosine 5'-diphosphate:oxidized-thioredoxin 2'-oxidoreductase, EC 1.17.4.1
   dGDP + H2O + mitooxidized thioredoxin => GDP + mitothioredoxin  (mitochondria)
   Genes: (RRM2B and TXN2 and RRM1 and RRM2) or (RRM2B and TXN and RRM1 and RRM2)
   Evidence: PMID 5553404, 5671058
   Rhea 28030; KEGG R02019

75. 2-deoxy-D-ribose-1-phosphate hydrolysis
   2-deoxy-D-ribose-1-phosphate + H2O => deoxyribose + Pi  (cytosol)
   MetaNetX MNXR94795

76. Cytosine aminohydrolase
   cytosine + H2O => NH3 + uracil  (cytosol)
   Rhea 20605; KEGG R00974; MetaNetX MNXR198310

Subsystem: Pyrimidine metabolism